One subsystem of Leptolyngbya_sp.O-77 (paromita98/RECONSTRUCTION-OF-GENOME-SCALE-METABOLIC-MODEL), a genome-scale metabolic model of an organism or community that the file does not name: 9 reactions and 4 genes.

1. NAD+ phosphohydrolase, EC 3.6.1.23, 3.6.1.9, 3.6.1.19
   H2O + NAD → 2 H+ + AMP + Nicotinamide ribonucleotide  (cytosol)
   Genes: NZ_AP017367_1_2453123_2452545
   KEGG R00103; MetaNetX MNXR101861

2. ATP:nicotinamide-nucleotide adenylyltransferase, EC 2.7.7.18
   ATP + Nicotinamide ribonucleotide ⇌ PPi + NAD  (cytosol)
   KEGG R00137; MetaNetX MNXR95841

3. Nicotinamide amidohydrolase, EC 3.5.1.19
   H2O + Nicotinamide → NH3 + Niacin  (cytosol)
   Genes: NZ_AP017367_1_4906422_4904968
   KEGG R01268; MetaNetX MNXR101977

4. Nicotinate D-ribonucleotide:diphosphate phosphoribosyltransferase, EC 6.3.4.21, 2.4.2.11
   PRPP + Niacin → PPi + Nicotinate ribonucleotide  (cytosol)
   Genes: NZ_AP017367_1_3568202_3566976

5. ATP:nicotinamide-nucleotide adenylyltransferase, EC 2.7.7.18
   ATP + Nicotinate ribonucleotide ⇌ PPi + Deamido-NAD  (cytosol)
   KEGG R03005; MetaNetX MNXR101978

6. deamido-NAD+:ammonia ligase (AMP-forming), EC 6.3.5.1
   NH3 + ATP + Deamido-NAD → PPi + 2 H+ + NAD + AMP  (cytosol)
   Genes: NZ_AP017367_1_2982572_2984302
   KEGG R00189; MetaNetX MNXR101897

7. Deamido-NAD+:L-glutamine amido-ligase (AMP-forming), EC 6.3.5.1
   H2O + ATP + L-Glutamine + Deamido-NAD → PPi + 2 H+ + NAD + L-Glutamate + AMP  (cytosol)
   Genes: NZ_AP017367_1_2982572_2984302
   KEGG R00257; MetaNetX MNXR97678

8. Deamino-NAD+ nucleotidohydrolase, EC 3.6.1.23, 3.6.1.9, 3.6.1.19
   H2O + Deamido-NAD → 2 H+ + AMP + Nicotinate ribonucleotide  (cytosol)
   Genes: NZ_AP017367_1_2453123_2452545
   KEGG R03004; MetaNetX MNXR97624

9. nicotinic acid mononucleotide pyrophosphorylase, EC 6.3.4.21, 2.4.2.11
   H2O + ATP + PRPP + Niacin → PPi + Phosphate + H+ + ADP + Nicotinate ribonucleotide  (cytosol)
   Genes: NZ_AP017367_1_3568202_3566976
   KEGG R01724; MetaNetX MNXR101909

Subsystem: NAD salvage pathway I (PNC VI cycle)